Path2Models BMID000000141129: Xylene degradation
Organism: Meiothermus silvanus (strain ATCC 700542 / DSM 9946 / VI-R2)
4 reactions and 2 genes.
The model assigns no subsystems; reactions are grouped by the KEGG pathway of their KEGG reaction, so a group may be only a fragment of its pathway. Arrows are two-way because the pipeline did not curate directions.

1. R05247 (MNXR15981_i), EC 1.13.11.-, 1.14.12.-
   H(+) + NADH(2-) + dioxygen + p-cumate ⇌ cis-5,6-dihydroxy-4-isopropylcyclohexa-1,3-dienecarboxylate + NAD(+)  (intracellular)
   Genes: Mesil_1004

2. acetaldehyde:NAD+ oxidoreductase (CoA-acetylating) (MNXR353_i), EC 1.2.1.10
   H(+) + NADH(2-) + acetyl-CoA(4-) ⇌ CoA + acetaldehyde + NAD(+)  (intracellular)
   Genes: MetaCyc_GJ9Q_2118_MONOMER

3. R05297 (MNXR55808_i), EC 4.2.1.132, 4.2.1.80
   2-Hydroxy-cis-hex-2,4-dienoate + H2O ⇌ 4-hydroxy-2-oxohexanoate  (intracellular)

4. R05298 (MNXR2998_i), EC 4.1.3.-, 4.1.3.39
   pyruvate + propanal ⇌ 4-hydroxy-2-oxohexanoate  (intracellular)